Path2Models BMID000000140450: Cyanoamino acid metabolism
Organism: Mycobacterium tuberculosis (strain KZN 1435 / MDR)
10 reactions and 12 genes.
The model assigns no subsystems; reactions are grouped by the KEGG pathway of their KEGG reaction, so a group may be only a fragment of its pathway. Arrows are two-way because the pipeline did not curate directions.

reaction | equation | compartment | EC | gene rule | PMID
MNXR2619_i: 5,10-Methylenetetrahydrofolate:glycine hydroxymethyltransferase | (6R)-5,10-methylenetetrahydrofolate + H2O + glycine <-> L-serine + (6S)-5,6,7,8-tetrahydrofolate | intracellular | 2.1.2.1 | TBMG_00070 or TBMG_02891 or TBMG_01770 or MetaCyc_GH8E_75_MONOMER or MetaCyc_GH8E_2989_MONOMER | -
MNXR41383_i: (5-Glutamyl)-peptide:amino-acid 5-glutamyltransferase | H2O + gamma-Glutamyl-beta-cyanoalanine <-> H(+) + 3-cyano-L-alaninate + L-glutamate | intracellular | 2.3.2.2 | TBMG_00788 or TBMG_01581 | -
MNXR59575_i: gamma-Glutamyl-beta-aminopropiononitrile amidohydrolase | H2O + gamma-glutamyl-beta-aminopropiononitrile <-> β-aminopropionitrile + L-glutamate | intracellular | 2.3.2.2 | TBMG_00788 or TBMG_01581 | -
MNXR22682_i: RXN-5341.c | H2O + linamarin <-> beta-D-glucose + 2-hydroxy-2-methylpropanenitrile | intracellular | 3.2.1.21 | TBMG_00187 or MetaCyc_GH8E_196_MONOMER | -
MNXR23958_i: RXN-9674.c | beta-D-glucose + (2R)-2-hydroxy-2-methylbutanenitrile <-> lotaustralin + H2O | intracellular | 3.2.1.21 | TBMG_00187 or MetaCyc_GH8E_196_MONOMER | -
MNXR12066_i: RXN-9588.c | H2O + dhurrin <-> beta-D-glucose + (S)-4-hydroxymandelonitrile | intracellular | 3.2.1.-, 3.2.1.21 | TBMG_00187 | -
MNXR8496_i: amygdalin beta-glucosidase | H2O + (R)-amygdalin <-> (R)-prunasin + D-glucopyranose | intracellular | 3.2.1.117, 3.2.1.21 | TBMG_00187 | -
MNXR8497_i: (R)-Prunasin beta-D-glucohydrolase | H2O + (R)-prunasin <-> mandelonitrile + D-glucopyranose | intracellular | 3.2.1.118, 3.2.1.21 | TBMG_00187 | -
MNXR842_i: L-Asparagine amidohydrolase | NH4(+) + L-aspartate(1-) <-> L-asparagine zwitterion + H2O | intracellular | 3.5.1.1, 3.5.1.38, 3.5.5.4 | TBMG_02439 or TBMG_01780 | -
MNXR844_i: L-aspartate:ammonia ligase (AMP-forming) | H(+) + diphosphate(3-) + AMP + L-asparagine zwitterion <-> NH4(+) + ATP + L-aspartate(1-) | intracellular | 6.3.1.1, 6.3.5.4 | TBMG_01780 or TBMG_02439 or MetaCyc_GH8E_1847_MONOMER | -